D-Arginine and D-ornithine metabolism in Mycobacterium intermedium
Subsystem of 28445.10 (emmamglass/ProbioticsAndWomensHealth), a genome-scale metabolic model of Mycobacterium intermedium. It holds 4 reactions and 17 genes.
The model file names no subsystems; reactions are grouped by the subsystem or pathway that their identifiers have in BiGG, VMH, KEGG or MetaCyc, so a group may be only a fragment of its pathway.
Identifiers like mfj:MFLOJ_58430 are KEGG genes, often of other species, which seem to stand in for this genome's matching genes.

reaction | equation | compartment | EC | gene rule | PMID
rxn02931_c: D-Threo-2,4-Diaminopentanoate:Nadp+ Oxidoreductase(Deaminating) | 2,4-Diaminopentanoate + H2O + NADP <=> 2-Amino-4-oxopentanoate + NADPH + NH3 + H+ | cytosol | 1.4.1.12 | mfj:MFLOJ_58430 or myo:OEM_16650 or mkn:MKAN_08225 or mit:OCO_18780 or mdu:MDUV_00200 or mpa:MAP_3576 or mthn:4412656_03801 or mav:MAV_2461 or mmal:CKJ54_08385 or myo:OEM_16150 or mli:MULP_03623 or mmi:MMAR_5250 or mmal:CKJ54_01475 or mthn:4412656_01305 or mit:OCO_18740 or mfj:MFLOJ_02940 | -
rxn02930_c: D-threo-2,4-diaminopentanoate:NAD+ oxidoreductase (deaminating) | H2O + NAD + 2,4-Diaminopentanoate <=> NADH + NH3 + H+ + 2-Amino-4-oxopentanoate | cytosol | 1.4.1.12 | mfj:MFLOJ_58430 or myo:OEM_16650 or mkn:MKAN_08225 or mit:OCO_18780 or mdu:MDUV_00200 or mpa:MAP_3576 or mthn:4412656_03801 or mav:MAV_2461 or mmal:CKJ54_08385 or myo:OEM_16150 or mli:MULP_03623 or mmi:MMAR_5250 or mmal:CKJ54_01475 or mthn:4412656_01305 or mit:OCO_18740 or mfj:MFLOJ_02940 | -
rxn02091_c: D-Arginine:oxygen oxidoreductase (deaminating) | D-Arginine + H2O + O2 => 2-Oxo-5-guanidinopentanoate + NH3 + H2O2 | cytosol | 1.4.3.3 | mcz:BN45_50176 | -
rxn01778_c: D-Ornithine:oxygen oxidoreductase (deaminating) | D-Ornithine + H2O + O2 => 2-Oxo-5-aminovalerate + NH3 + H2O2 | cytosol | 1.4.3.3 | mcz:BN45_50176 | -

Genes: mfj:MFLOJ_58430, myo:OEM_16650, mkn:MKAN_08225, mit:OCO_18780, mdu:MDUV_00200, mpa:MAP_3576, mthn:4412656_03801, mav:MAV_2461, mmal:CKJ54_08385, myo:OEM_16150, mli:MULP_03623, mmi:MMAR_5250, mmal:CKJ54_01475, mthn:4412656_01305, mit:OCO_18740, mfj:MFLOJ_02940, mcz:BN45_50176